D-Alanine metabolism in Lactiplantibacillus plantarum WCFS1
Subsystem of LPL_RA2 (Devlin-Moyer/macaw), a genome-scale metabolic model of Lactiplantibacillus plantarum WCFS1. It holds 3 reactions and 4 genes.

1. alanine racemase (R00401), EC 5.1.1.1
   L-Alanine <-> D-Alanine  (system)
   Genes: lp_0523

2. D-alanine:D-alanine ligase (ADP-forming) (R01150), EC 6.3.2.4
   ATP + 2 D-Alanine <-> ADP + Orthophosphate + D-Alanyl-D-alanine  (system)
   Genes: lp_2345

3. D-Alanine:poly(ribitol phosphate) ligase (AMP-forming) (R02718), EC 6.1.1.13
   ATP + D-Alanine + Poly(ribitol phosphate) -> Diphosphate + AMP + O-D-Alanyl-poly(ribitol phosphate)  (system)
   Genes: lp_0578 or lp_2019

Genes: lp_0523, lp_2345, lp_0578, lp_2019